Alanine and Aspartate Metabolism in Mycobacterium rhodesiae JS60
Subsystem of EMBL GEMs Mycobacterium rhodesiae JS60, a genome-scale metabolic model of Mycobacterium rhodesiae JS60. It holds 7 reactions and 11 genes.
The model file names no subsystems; reactions are grouped by the subsystem or pathway that their identifiers have in BiGG, VMH, KEGG or MetaCyc, so a group may be only a fragment of its pathway.

reaction | equation | compartment | EC | gene rule | PMID
ALAR: Alanine racemase | L-Alanine ⇌ D-Alanine | cytosol | 5.1.1.1 | WP_005140099.1 | -
DAAD: D-Amino acid dehydrogenase | D-Alanine + FAD + H2O → FADH2 + Ammonium + Pyruvate | cytosol | 1.4.99.1 | WP_050950359.1 | -
ALATA_L: L-alanine transaminase | 2-Oxoglutarate + L-Alanine ⇌ L-Glutamate + Pyruvate | cytosol | 2.6.1.2 | WP_005140889.1 or WP_036423989.1 | -
ASPTA: Aspartate transaminase | 2-Oxoglutarate + L-Aspartate ⇌ L-Glutamate + Oxaloacetate | cytosol | 2.6.1.1 | WP_005138918.1 or WP_005141603.1 or WP_005143074.1 or WP_036423989.1 | -
ASNN: L-asparaginase | L-Asparagine + H2O → L-Aspartate + Ammonium | cytosol | 3.5.1.38 | WP_005146393.1 | -
ASNS1: Asparagine synthase (glutamine-hydrolysing) | L-Aspartate + ATP + L-Glutamine + H2O → AMP + L-Asparagine + L-Glutamate + H+ + Diphosphate | cytosol | 6.3.5.4 | WP_005144562.1 or WP_005148941.1 | -
ASPO1: L-aspartate oxidase | L-Aspartate + H2O + O2 → Hydrogen peroxide + Ammonium + Oxaloacetate | cytosol | 1.4.3.2 | WP_005146451.1 | -